output_orthofinder_from_LF82 (PaulineGHG/aucomana): peptidoglycan recycling I
Organism: an organism or community that the file does not name
7 reactions and 7 genes.

- N-acetyl-β-D-glucosamine-1,6-anhydro-N-acetyl-β-D-muramate + H2O → N-acetyl-β-D-glucosamine + 1,6-anhydro-N-acetyl-β-muramate in the cytosol. Beta-hexosaminidase, encoded by ECIAI1_1144.
- 1,6-anhydro-N-acetyl-β-muramate + ATP + H2O → H+ + N-acetyl-D-muramate 6-phosphate + ADP in the cytosol. Anhydro-N-acetylmuramic acid kinase, encoded by ECIAI1_1692.
- N-acetyl-D-muramate 6-phosphate + H2O ⇌ N-acetyl-D-glucosamine 6-phosphate + (R)-lactate in the cytosol. N-acetylmuramic acid 6-phosphate etherase, encoded by ECIAI1_2485.
- N-acetyl-D-glucosamine 6-phosphate + H2O → D-glucosamine 6-phosphate + acetate in the cytosol. N-acetylglucosamine-6-phosphate deacetylase, encoded by ECIAI1_0655.
- D-glucosamine 6-phosphate ⇌ α-D-glucosamine 1-phosphate in the cytosol. Phosphoglucosamine mutase, encoded by ECIAI1_3324.
- L-alanyl-γ-D-glutamyl-meso-2,6-diaminopimeloyl-D-alanine + H2O → L-alanyl-γ-D-glutamyl-meso-diaminopimelate + D-alanine in the cytosol. Muramoyltetrapeptide carboxypeptidase, encoded by ECIAI1_1210.
- UDP-N-acetyl-α-D-glucosamine + phosphoenolpyruvate → UDP-N-acetyl-α-D-glucosamine-enolpyruvate + phosphate in the cytosol. UDP-N-acetylglucosamine 1-carboxyvinyltransferase, encoded by ECIAI1_3337.